Cardiolipin Biosynthesis CL(16:0/18:1(9Z)/20:5(5Z,8Z,11Z,14Z,17Z)/22:5(4Z,7Z,10Z,13Z,16Z)) (SMP0280654)

Organism: Mus musculus
Category: Metabolite Pathway / Metabolic

Summary:
Cardiolipin (CL) is an important component of the inner mitochondrial membrane where it constitutes about 20% of the total lipid composition. It is essential for the optimal function of numerous enzymes that are involved in mitochondrial energy metabolism (Wikipedia). Cardiolipin biosynthesis occurs mainly in the mitochondria, but there also exists an alternative synthesis route for CDP-diacylglycerol that takes place in the endoplasmic reticulum. This second route may supplement this pathway. All membrane-localized enzymes are coloured dark green in the image. First, dihydroxyacetone phosphate (or glycerone phosphate) from glycolysis is used by the cytosolic enzyme glycerol-3-phosphate dehydrogenase [NAD(+)] to synthesize sn-glycerol 3-phosphate. Second, the mitochondrial outer membrane enzyme glycerol-3-phosphate acyltransferase esterifies an acyl-group to the sn-1 position of sn-glycerol 3-phosphate to form 1-acyl-sn-glycerol 3-phosphate (lysophosphatidic acid or LPA). Third, the enzyme 1-acyl-sn-glycerol-3-phosphate acyltransferase converts LPA into phosphatidic acid (PA or 1,2-diacyl-sn-glycerol 3-phosphate) by esterifying an acyl-group to the sn-2 position of the glycerol backbone. PA is then transferred to the inner mitochondrial membrane to continue cardiolipin synthesis. Fourth, magnesium-dependent phosphatidate cytidylyltransferase catalyzes the conversion of PA into CDP-diacylglycerol. Fifth, CDP-diacylglycerol--glycerol-3-phosphate 3-phosphatidyltransferase synthesizes phosphatidylglycerophosphate (PGP). Sixth, phosphatidylglycerophosphatase and protein-tyrosine phosphatase dephosphorylates PGP to form phosphatidylglycerol (PG). Last, cardiolipin synthase catalyzes the synthesis of cardiolipin by transferring a phosphatidyl group from a second CDP-diacylglycerol to PG. It requires a divalent metal cation cofactor.

Reactions among these elements:
1. Dihydroxyacetone phosphate + NADH => Glycerol 3-phosphate + NAD; enzyme: Glycerol-3-phosphate dehydrogenase [NAD(+)], cytoplasmic (Gpd1)
2. LysoPA(16:0/0:0) + Oleoyl-CoA => PA(16:0/18:1(9Z)) + Coenzyme A; enzyme: 1-Acyl-sn-glycerol-3-phosphate acyltransferase epsilon (Agpat5)
3. Cytidine triphosphate + PA(16:0/18:1(9Z)) => Pyrophosphate + CDP-DG(16:0/18:1(9Z)); enzyme: Phosphatidate cytidylyltransferase 2 (Cds2)
4. CDP-DG(16:0/18:1(9Z)) + Glycerol 3-phosphate => PGP(16:0/18:1(9Z)) + Cytidine monophosphate; enzyme: CDP-diacylglycerol--glycerol-3-phosphate 3-phosphatidyltransferase, mitochondrial (Pgs1)

Proteins:
Glycerol-3-phosphate dehydrogenase [NAD(+)], cytoplasmic (Gpd1, P13707); Glycerol-3-phosphate dehydrogenase [NAD(+)], cytoplasmic (Gpd1, Q5DTS5); 1-Acyl-sn-glycerol-3-phosphate acyltransferase epsilon (Agpat5, Q9D1E8); 1-acyl-sn-glycerol-3-phosphate acyltransferase epsilon (Agpat5, Q8CGN6); Phosphatidate cytidylyltransferase 2 (Cds2, Q99L43); Phosphatidate cytidylyltransferase 2 (Cds2, Q6NSU1); CDP-diacylglycerol--glycerol-3-phosphate 3-phosphatidyltransferase, mitochondrial (Pgs1, Q8BHF7); CDP-diacylglycerol--glycerol-3-phosphate 3-phosphatidyltransferase, mitochondrial (Pgs1, Q8R4R7); Phosphatidylglycerophosphatase and protein-tyrosine phosphatase 1 (Ptpmt1, Q66GT5); Phosphatidylglycerophosphatase and protein-tyrosine phosphatase 1 (Ptpmt1, Q9D622); Glycerol-3-phosphate acyltransferase

Genes in the diagram:
Gpam

Metabolites:
CDP-DG(16:0/18:1(9Z)); Coenzyme A; Cytidine monophosphate; Cytidine triphosphate; Dihydroxyacetone phosphate; Glycerol 3-phosphate; Hydrogen Ion; LysoPA(16:0/0:0); NAD; NADH; Oleoyl-CoA; PA(16:0/18:1(9Z)); PG(16:0/16:0); PGP(16:0/18:1(9Z)); Phosphate; Pyrophosphate; Water

References:
PMID 3027100, PMID 3755721, PMID 3015943, PMID 1721057, PMID 16682971, PMID 16141072